Reactions with no subsystem in an organism or community that the file does not name (part 136 of 226)
Subsystem of Universal-model-MNXref-all (YunliEricHsieh/IMIC), a genome-scale metabolic model of an organism or community that the file does not name. It holds 64337 reactions.

37790. MNXR161358_c
   1-16:1(9Z)-2-lysophosphatidylcholine + Triacylglycerol (16:1(9Z)/16:1(9Z)/18:3(6Z,9Z,12Z)) <-> Phosphatidylcholine(16:1(9Z)/18:3(6Z,9Z,12Z)) + 1,2-Diacyl-sn-glycerol (dihexadec-9-enoyl, n-C16:1)  (cytosol)

37791. MNXR161406_c
   1,2-Diacyl-sn-glycerol(16:1(9Z)/14:0) + Phosphatidylcholine(16:1(9Z)/18:3(6Z,9Z,12Z)) <-> 1-16:1(9Z)-2-lysophosphatidylcholine + Triacylglycerol (16:1(9Z)/14:0/18:3(6Z,9Z,12Z))  (cytosol)

37792. MNXR161374_c
   1-16:1(9Z)-2-lysophosphatidylcholine + Triacylglycerol (16:1(9Z)/16:1(9Z)/16:1(9Z)) <-> Phosphatidylcholine(16:1(9Z)/16:1(9Z)) + 1,2-Diacyl-sn-glycerol (dihexadec-9-enoyl, n-C16:1)  (cytosol)

37793. MNXR161422_c
   1,2-Diacyl-sn-glycerol(16:1(9Z)/14:0) + Phosphatidylcholine(16:1(9Z)/16:1(9Z)) <-> 1-16:1(9Z)-2-lysophosphatidylcholine + Triacylglycerol (16:1(9Z)/14:0/16:1(9Z))  (cytosol)

37794. MNXR161390_c
   1-16:1(9Z)-2-lysophosphatidylcholine + Triacylglycerol (16:1(9Z)/16:1(9Z)/18:2(9Z,12Z)) <-> Phosphatidylcholine(16:1(9Z)/18:2(9Z,12Z)) + 1,2-Diacyl-sn-glycerol (dihexadec-9-enoyl, n-C16:1)  (cytosol)

37795. MNXR161438_c
   1,2-Diacyl-sn-glycerol(16:1(9Z)/14:0) + Phosphatidylcholine(16:1(9Z)/18:2(9Z,12Z)) <-> 1-16:1(9Z)-2-lysophosphatidylcholine + Triacylglycerol (16:1(9Z)/14:0/18:2(9Z,12Z))  (cytosol)

37796. MNXR161454_c
   1,2-Diacyl-sn-glycerol(16:1(9Z)/14:0) + Phosphatidylcholine(16:1(9Z)/16:0) <-> 1-16:1(9Z)-2-lysophosphatidylcholine + Triacylglycerol (16:1(9Z)/14:0/16:0)  (cytosol)

37797. MNXR161486_c
   1,2-Diacyl-sn-glycerol(16:1(9Z)/16:0) + Phosphatidylcholine(16:1(9Z)/18:2(9Z,12Z)) <-> 1-16:1(9Z)-2-lysophosphatidylcholine + Triacylglycerol (16:1(9Z)/16:0/18:2(9Z,12Z))  (cytosol)

37798. MNXR161502_c
   1,2-Diacyl-sn-glycerol(16:1(9Z)/16:0) + Phosphatidylcholine(16:1(9Z)/16:0) <-> 1-16:1(9Z)-2-lysophosphatidylcholine + Triacylglycerol (16:1(9Z)/16:0/16:0)  (cytosol)

37799. MNXR161518_c
   1,2-Diacyl-sn-glycerol(18:2(9Z,12Z)/20:5(5Z,8Z,11Z,14Z,17Z)) + Phosphatidylcholine(16:1(9Z)/20:4(5Z,8Z,11Z,14Z)) <-> 1-16:1(9Z)-2-lysophosphatidylcholine + Triacylglycerol (18:2(9Z,12Z)/20:5(5Z,8Z,11Z,14Z,17Z)/20:4(5Z,8Z,11Z,14Z))  (cytosol)

37800. MNXR161534_c
   1,2-Diacyl-sn-glycerol(18:2(9Z,12Z)/20:5(5Z,8Z,11Z,14Z,17Z)) + Phosphatidylcholine(16:1(9Z)/18:3(6Z,9Z,12Z)) <-> 1-16:1(9Z)-2-lysophosphatidylcholine + Triacylglycerol (18:2(9Z,12Z)/20:5(5Z,8Z,11Z,14Z,17Z)/18:3(6Z,9Z,12Z))  (cytosol)

37801. MNXR161550_c
   1,2-Diacyl-sn-glycerol(18:2(9Z,12Z)/20:5(5Z,8Z,11Z,14Z,17Z)) + Phosphatidylcholine(16:1(9Z)/18:2(9Z,12Z)) <-> 1-16:1(9Z)-2-lysophosphatidylcholine + Triacylglycerol (18:2(9Z,12Z)/20:5(5Z,8Z,11Z,14Z,17Z)/18:2(9Z,12Z))  (cytosol)

37802. MNXR161566_c
   1,2-Diacyl-sn-glycerol(18:2(9Z,12Z)/16:0) + Phosphatidylcholine(16:1(9Z)/16:1(9Z)) <-> 1-16:1(9Z)-2-lysophosphatidylcholine + Triacylglycerol (18:2(9Z,12Z)/16:0/16:1(9Z))  (cytosol)

37803. MNXR161582_c
   1,2-Diacyl-sn-glycerol(14:0/20:4(5Z,8Z,11Z,14Z)) + Phosphatidylcholine(16:1(9Z)/16:1(9Z)) <-> 1-16:1(9Z)-2-lysophosphatidylcholine + Triacylglycerol (14:0/20:4(5Z,8Z,11Z,14Z)/16:1(9Z))  (cytosol)

37804. MNXR161598_c
   1,2-Diacyl-sn-glycerol(14:0/20:5(5Z,8Z,11Z,14Z,17Z)) + Phosphatidylcholine(16:1(9Z)/20:4(5Z,8Z,11Z,14Z)) <-> 1-16:1(9Z)-2-lysophosphatidylcholine + Triacylglycerol (14:0/20:5(5Z,8Z,11Z,14Z,17Z)/20:4(5Z,8Z,11Z,14Z))  (cytosol)

37805. MNXR161614_c
   1,2-Diacyl-sn-glycerol(14:0/20:5(5Z,8Z,11Z,14Z,17Z)) + Phosphatidylcholine(16:1(9Z)/22:6(4Z,7Z,10Z,13Z,16Z,19Z)) <-> 1-16:1(9Z)-2-lysophosphatidylcholine + Triacylglycerol (14:0/20:5(5Z,8Z,11Z,14Z,17Z)/22:6(4Z,7Z,10Z,13Z,16Z,19Z))  (cytosol)

37806. MNXR161630_c
   1,2-Diacyl-sn-glycerol(14:0/20:5(5Z,8Z,11Z,14Z,17Z)) + Phosphatidylcholine(16:1(9Z)/20:5(5Z,8Z,11Z,14Z,17Z)) <-> 1-16:1(9Z)-2-lysophosphatidylcholine + Triacylglycerol (14:0/20:5(5Z,8Z,11Z,14Z,17Z)/20:5(5Z,8Z,11Z,14Z,17Z))  (cytosol)

37807. MNXR161646_c
   1,2-Diacyl-sn-glycerol(14:0/20:5(5Z,8Z,11Z,14Z,17Z)) + Phosphatidylcholine(16:1(9Z)/18:3(6Z,9Z,12Z)) <-> 1-16:1(9Z)-2-lysophosphatidylcholine + Triacylglycerol (14:0/20:5(5Z,8Z,11Z,14Z,17Z)/18:3(6Z,9Z,12Z))  (cytosol)

37808. MNXR161662_c
   1,2-Diacyl-sn-glycerol(14:0/20:5(5Z,8Z,11Z,14Z,17Z)) + Phosphatidylcholine(16:1(9Z)/16:1(9Z)) <-> 1-16:1(9Z)-2-lysophosphatidylcholine + Triacylglycerol (14:0/20:5(5Z,8Z,11Z,14Z,17Z)/16:1(9Z))  (cytosol)

37809. MNXR161678_c
   1,2-Diacyl-sn-glycerol(14:0/20:5(5Z,8Z,11Z,14Z,17Z)) + Phosphatidylcholine(16:1(9Z)/18:2(9Z,12Z)) <-> 1-16:1(9Z)-2-lysophosphatidylcholine + Triacylglycerol (14:0/20:5(5Z,8Z,11Z,14Z,17Z)/18:2(9Z,12Z))  (cytosol)

37810. MNXR161710_c
   1,2-Diacyl-sn-glycerol(14:0/20:5(5Z,8Z,11Z,14Z,17Z)) + Phosphatidylcholine(16:1(9Z)/16:0) <-> 1-16:1(9Z)-2-lysophosphatidylcholine + Triacylglycerol (14:0/20:5(5Z,8Z,11Z,14Z,17Z)/16:0)  (cytosol)

37811. MNXR161726_c
   1,2-Diacyl-sn-glycerol(14:0/16:1(9Z)) + Phosphatidylcholine(16:1(9Z)/16:1(9Z)) <-> 1-16:1(9Z)-2-lysophosphatidylcholine + Triacylglycerol (14:0/16:1(9Z)/16:1(9Z))  (cytosol)

37812. MNXR161742_c
   1,2-Diacyl-sn-glycerol(14:0/16:1(9Z)) + Phosphatidylcholine(16:1(9Z)/16:0) <-> 1-16:1(9Z)-2-lysophosphatidylcholine + Triacylglycerol (14:0/16:1(9Z)/16:0)  (cytosol)

37813. MNXR161758_c
   1-16:1(9Z)-2-lysophosphatidylcholine + Triacylglycerol (14:0/14:0/16:1(9Z)) <-> Phosphatidylcholine(16:1(9Z)/16:1(9Z)) + 1,2 ditetradecanoylglycerol  (cytosol)

37814. MNXR161806_c
   1-16:1(9Z)-2-lysophosphatidylcholine + Triacylglycerol (18:1(9Z)/16:1(9Z)/16:1(9Z)) <-> Phosphatidylcholine(16:1(9Z)/16:1(9Z)) + 1,2-Diacyl-sn-glycerol (1-(9Z)-octadecenoyl,2-(9Z)-hexadecenoyl, 18:1(9Z)/16:1(9Z))  (cytosol)

37815. MNXR161838_c
   1-16:1(9Z)-2-lysophosphatidylcholine + Triacylglycerol (18:1(9Z)/16:0/16:1(9Z)) <-> Phosphatidylcholine(16:1(9Z)/16:1(9Z)) + 1,2-Diacyl-sn-glycerol (1-(9Z)-octadecenoyl,2-hexadecanoyl, 18:1(9Z)/16:0)  (cytosol)

37816. MNXR161998_c
   1,2-Diacyl-sn-glycerol(16:0/16:1(9Z)) + Phosphatidylcholine(16:1(9Z)/16:1(9Z)) <-> 1-16:1(9Z)-2-lysophosphatidylcholine + Triacylglycerol (16:0/16:1(9Z)/16:1(9Z))  (cytosol)

37817. MNXR161774_c
   1,2-Diacyl-sn-glycerol(18:1(9Z)/20:5(5Z,8Z,11Z,14Z,17Z)) + Phosphatidylcholine(16:1(9Z)/22:6(4Z,7Z,10Z,13Z,16Z,19Z)) <-> 1-16:1(9Z)-2-lysophosphatidylcholine + Triacylglycerol (18:1(9Z)/20:5(5Z,8Z,11Z,14Z,17Z)/22:6(4Z,7Z,10Z,13Z,16Z,19Z))  (cytosol)

37818. MNXR161790_c
   1,2-Diacyl-sn-glycerol(18:1(9Z)/20:5(5Z,8Z,11Z,14Z,17Z)) + Phosphatidylcholine(16:1(9Z)/20:5(5Z,8Z,11Z,14Z,17Z)) <-> 1-16:1(9Z)-2-lysophosphatidylcholine + Triacylglycerol (18:1(9Z)/20:5(5Z,8Z,11Z,14Z,17Z)/20:5(5Z,8Z,11Z,14Z,17Z))  (cytosol)

37819. MNXR161822_c
   1-16:1(9Z)-2-lysophosphatidylcholine + Triacylglycerol (18:1(9Z)/16:1(9Z)/18:1(9Z)) <-> Phosphatidylcholine(16:1(9Z)/18:1(9Z)) + 1,2-Diacyl-sn-glycerol (1-(9Z)-octadecenoyl,2-(9Z)-hexadecenoyl, 18:1(9Z)/16:1(9Z))  (cytosol)

37820. MNXR162122_c
   1-9-hexadecenoyl-2-9-octadecenoyl-sn-glycerol-3-phosphate + choline <-> Phosphatidylcholine(16:1(9Z)/18:1(9Z)) + H2O  (cytosol)

37821. MNXR155537_c
   (9Z)-hexadecenoate + 1-monoacylglycerol (18:1(9Z)) <-> 1,2-Diacyl-sn-glycerol (1-(9Z)-octadecenoyl,2-(9Z)-hexadecenoyl, 18:1(9Z)/16:1(9Z)) + H2O  (cytosol)

37822. MNXR156258_c
   Phosphatidylethanolamine(18:1(9Z)/16:1(9Z)) + CMP <-> CDP-ethanolamine + 1,2-Diacyl-sn-glycerol (1-(9Z)-octadecenoyl,2-(9Z)-hexadecenoyl, 18:1(9Z)/16:1(9Z))  (cytosol)

37823. MNXR156238_c
   1,2-Diacyl-sn-glycerol(18:2(9Z,12Z)/14:0) + CDP-ethanolamine <-> Phosphatidylethanolamine(18:2(9Z,12Z)/14:0) + CMP  (cytosol)

37824. MNXR159389_c
   1-18:2(9Z,12Z)-2-lysophosphatidylethanolamine + tetradecanoyl-CoA <-> Phosphatidylethanolamine(18:2(9Z,12Z)/14:0) + CoA  (cytosol)

37825. MNXR160983_c
   1-18:2(9Z,12Z)-2-lysophosphatidylethanolamine + tetradecanoate <-> Phosphatidylethanolamine(18:2(9Z,12Z)/14:0) + H2O  (cytosol)

37826. MNXR161706_c
   1,2-Diacyl-sn-glycerol(14:0/20:5(5Z,8Z,11Z,14Z,17Z)) + Phosphatidylethanolamine(18:2(9Z,12Z)/14:0) <-> 1-18:2(9Z,12Z)-2-lysophosphatidylethanolamine + Triacylglycerol (14:0/20:5(5Z,8Z,11Z,14Z,17Z)/14:0)  (cytosol)

37827. MNXR159390_c
   1-18:2(9Z,12Z)-2-lysophosphatidylethanolamine + (9Z)-octadecenoyl-CoA <-> Phosphatidylethanolamine(18:2(9Z,12Z)/18:1(9Z)) + CoA  (cytosol)

37828. MNXR156239_c
   1,2-Diacyl-sn-glycerol(18:2(9Z,12Z)/18:1(9Z)) + CDP-ethanolamine <-> Phosphatidylethanolamine(18:2(9Z,12Z)/18:1(9Z)) + CMP  (cytosol)

37829. MNXR160984_c
   1-18:2(9Z,12Z)-2-lysophosphatidylethanolamine + (9Z)-octadecenoate <-> Phosphatidylethanolamine(18:2(9Z,12Z)/18:1(9Z)) + H2O  (cytosol)

37830. MNXR161338_c
   1,2-Diacyl-sn-glycerol(16:1(9Z)/20:5(5Z,8Z,11Z,14Z,17Z)) + Phosphatidylethanolamine(18:2(9Z,12Z)/18:1(9Z)) <-> 1-18:2(9Z,12Z)-2-lysophosphatidylethanolamine + Triacylglycerol (16:1(9Z)/20:5(5Z,8Z,11Z,14Z,17Z)/18:1(9Z))  (cytosol)

37831. MNXR159391_c
   1-18:2(9Z,12Z)-2-lysophosphatidylethanolamine + hexadecanoyl-CoA <-> Phosphatidylethanolamine(18:2(9Z,12Z)/16:0) + CoA  (cytosol)

37832. MNXR156240_c
   1,2-Diacyl-sn-glycerol(18:2(9Z,12Z)/16:0) + CDP-ethanolamine <-> Phosphatidylethanolamine(18:2(9Z,12Z)/16:0) + CMP  (cytosol)

37833. MNXR160985_c
   hexadecanoate + 1-18:2(9Z,12Z)-2-lysophosphatidylethanolamine <-> Phosphatidylethanolamine(18:2(9Z,12Z)/16:0) + H2O  (cytosol)

37834. MNXR161178_c
   1,2-Diacyl-sn-glycerol(20:5(5Z,8Z,11Z,14Z,17Z)/20:5(5Z,8Z,11Z,14Z,17Z)) + Phosphatidylethanolamine(18:2(9Z,12Z)/16:0) <-> 1-18:2(9Z,12Z)-2-lysophosphatidylethanolamine + Triacylglycerol (20:5(5Z,8Z,11Z,14Z,17Z)/20:5(5Z,8Z,11Z,14Z,17Z)/16:0)  (cytosol)

37835. MNXR159392_c
   1-18:2(9Z,12Z)-2-lysophosphatidylethanolamine + Octadecanoyl-coa <-> Phosphatidylethanolamine(18:2(9Z,12Z)/18:0) + CoA  (cytosol)

37836. MNXR156241_c
   1,2-Diacyl-sn-glycerol(18:2(9Z,12Z)/18:0) + CDP-ethanolamine <-> Phosphatidylethanolamine(18:2(9Z,12Z)/18:0) + CMP  (cytosol)

37837. MNXR160986_c
   1-18:2(9Z,12Z)-2-lysophosphatidylethanolamine + octadecanoate <-> Phosphatidylethanolamine(18:2(9Z,12Z)/18:0) + H2O  (cytosol)

37838. MNXR162223_c
   1-9,12-octadecadienoyl-2-octadecanoyl-sn-glycerol-3-phosphate + ethanolamine <-> Phosphatidylethanolamine(18:2(9Z,12Z)/18:0) + H2O  (cytosol)

37839. MNXR159436_c
   1-18:2(9Z,12Z)-2-lysophosphatidylethanolamine + H2O <-> glycerophosphatidylethanolamine + (9Z,12Z)-octadecadienoate  (cytosol)

37840. MNXR101171_c
   glycerophosphatidylethanolamine + Acyl phosphatidylglycerol (n-C14:1) <-> Phosphatidylglycerol (ditetradec-7-enoyl, n-C14:1) + 2-Acyl-sn-glycero-3-phosphoethanolamine (n-C14:1)  (cytosol)

37841. MNXR101178_c
   sn-glycero-3-phospho-(1'-rac-glycerol) + Acyl phosphatidylglycerol (n-C14:1) <-> Phosphatidylglycerol (ditetradec-7-enoyl, n-C14:1) + 2-Acyl-sn-glycero-3-phosphoglycerol (n-C14:1)  (cytosol)

37842. MNXR102562_c
   H(+) + Phosphatidylglycerol (ditetradec-7-enoyl, n-C14:1) + phosphate <-> Phosphatidylglycerophosphate (ditetradec-7-enoyl, n-C14:1) + H2O  (cytosol)

37843. MNXR135935_c
   Phosphatidylglycerol ditetradec-7-enoyl + phosphate <-> Phosphatidylglycerophosphate (ditetradec-7-enoyl, n-C14:1) + H2O  (cytosol)

37844. MNXR102983_c
   H(+) + (9Z)-tetradecenoate + 2-Acyl-sn-glycero-3-phosphoglycerol (n-C14:1) <-> Phosphatidylglycerol (ditetradec-7-enoyl, n-C14:1) + H2O  (cytosol)

37845. MNXR103005_c
   H(+) + (9Z)-tetradecenoate + 1-Acyl-sn-glycero-3-phosphoglycerol (n-C14:1) <-> Phosphatidylglycerol (ditetradec-7-enoyl, n-C14:1) + H2O  (cytosol)

37846. MNXR94773_c
   (9Z)-tetradecenoate + ATP + 2-Acyl-sn-glycero-3-phosphoglycerol (n-C14:1) <-> diphosphate + Phosphatidylglycerol (ditetradec-7-enoyl, n-C14:1) + AMP  (cytosol)

37847. MNXR101192_c
   H(+) + sn-glycero-3-phospho-(1'-rac-glycerol) + (9Z)-tetradecenoate <-> 2-Acyl-sn-glycero-3-phosphoglycerol (n-C14:1) + H2O  (cytosol)

37848. MNXR101185_c
   H(+) + glycerophosphatidylethanolamine + (9Z)-tetradecenoate <-> 2-Acyl-sn-glycero-3-phosphoethanolamine (n-C14:1) + H2O  (cytosol)

37849. MNXR101199_c
   glycerophosphatidylethanolamine + (9Z,12Z)-octadecadienoate <-> 1-Acyl-sn-glycero-3-phosphoethanolamine (18:2(9Z,12Z)) + H2O  (cytosol)

37850. MNXR180869_c
   1-Acyl-sn-glycero-3-phosphoethanolamine (18:2(9Z,12Z)) + H2O <-> linoleic acid (all cis C18:2) n-6 + sn-glycero-3-phosphoethanolamine  (cytosol)

37851. MNXR180669_c
   linoleic acid (all cis C18:2) n-6 + CoA <-> (9Z,12Z)-octadecadienoyl-CoA + H2O  (cytosol)

37852. MNXR132773_c
   2-trans-9-trans-12-trans-Octadecatrienoyl-CoA + H2O2 <-> O2 + (9Z,12Z)-octadecadienoyl-CoA  (cytosol)

37853. MNXR153474_c
   H(+) + (9Z,12Z)-octadecadienoate + CoA <-> (9Z,12Z)-octadecadienoyl-CoA + H2O  (cytosol)

37854. MNXR153482_c
   (9Z,12Z)-octadecadienoate + ATP + CoA <-> diphosphate + AMP + (9Z,12Z)-octadecadienoyl-CoA  (cytosol)

37855. MNXR154251_c
   Trans cis cis octadeca 2 9 12 trienoyl CoA + FADH2 <-> FAD + (9Z,12Z)-octadecadienoyl-CoA  (cytosol)

37856. MNXR154264_c
   1,2-Diacyl-sn-glycerol(20:5(5Z,8Z,11Z,14Z,17Z)/20:5(5Z,8Z,11Z,14Z,17Z)) + (9Z,12Z)-octadecadienoyl-CoA <-> Triacylglycerol (20:5(5Z,8Z,11Z,14Z,17Z)/20:5(5Z,8Z,11Z,14Z,17Z)/18:2(9Z,12Z)) + CoA  (cytosol)

37857. MNXR161151_c
   1,2-Diacyl-sn-glycerol(20:5(5Z,8Z,11Z,14Z,17Z)/20:5(5Z,8Z,11Z,14Z,17Z)) + Phosphatidylcholine(18:0/18:2(9Z,12Z)) <-> 1-18:0-2-lysophosphatidylcholine + Triacylglycerol (20:5(5Z,8Z,11Z,14Z,17Z)/20:5(5Z,8Z,11Z,14Z,17Z)/18:2(9Z,12Z))  (cytosol)

37858. MNXR159331_c
   1-18:0-2-lysophosphatidylcholine + (7Z,10Z,13Z,16Z,19Z)-docosapentaenoyl-CoA <-> Phosphatidylcholine(18:0/22:5(7Z,10Z,13Z,16Z,19Z)) + CoA  (cytosol)

37859. MNXR159333_c
   1-18:0-2-lysophosphatidylcholine + (8Z,11Z,14Z,17Z)-eicosatetraenoyl-CoA <-> Phosphatidylcholine(18:0/20:4(8Z,11Z,14Z,17Z)) + CoA  (cytosol)

37860. MNXR159335_c
   1-18:0-2-lysophosphatidylcholine + (9Z)-hexadecenoyl-CoA <-> Phosphatidylcholine(18:0/16:1(9Z)) + CoA  (cytosol)

37861. MNXR155282_c
   1,2-Diacyl-sn-glycerol(18:0/16:1(9Z)) + CDP-choline <-> Phosphatidylcholine(18:0/16:1(9Z)) + CMP  (cytosol)

37862. MNXR160937_c
   1-18:0-2-lysophosphatidylcholine + (9Z)-hexadecenoate <-> Phosphatidylcholine(18:0/16:1(9Z)) + H2O  (cytosol)

37863. MNXR161199_c
   1,2-Diacyl-sn-glycerol(16:1(9Z)/20:4(5Z,8Z,11Z,14Z)) + Phosphatidylcholine(18:0/16:1(9Z)) <-> 1-18:0-2-lysophosphatidylcholine + Triacylglycerol (16:1(9Z)/20:4(5Z,8Z,11Z,14Z)/16:1(9Z))  (cytosol)

37864. MNXR159337_c
   1-18:0-2-lysophosphatidylcholine + tetradecanoyl-CoA <-> Phosphatidylcholine(18:0/14:0) + CoA  (cytosol)

37865. MNXR155283_c
   1,2-Diacyl-sn-glycerol(18:0/14:0) + CDP-choline <-> Phosphatidylcholine(18:0/14:0) + CMP  (cytosol)

37866. MNXR160939_c
   1-18:0-2-lysophosphatidylcholine + tetradecanoate <-> Phosphatidylcholine(18:0/14:0) + H2O  (cytosol)

37867. MNXR161695_c
   1,2-Diacyl-sn-glycerol(14:0/20:5(5Z,8Z,11Z,14Z,17Z)) + Phosphatidylcholine(18:0/14:0) <-> 1-18:0-2-lysophosphatidylcholine + Triacylglycerol (14:0/20:5(5Z,8Z,11Z,14Z,17Z)/14:0)  (cytosol)

37868. MNXR159338_c
   1-18:0-2-lysophosphatidylcholine + (9Z)-octadecenoyl-CoA <-> Phosphatidylcholine(18:0/18:1(9Z)) + CoA  (cytosol)

37869. MNXR160940_c
   1-18:0-2-lysophosphatidylcholine + (9Z)-octadecenoate <-> Phosphatidylcholine(18:0/18:1(9Z)) + H2O  (cytosol)

37870. MNXR161327_c
   1,2-Diacyl-sn-glycerol(16:1(9Z)/20:5(5Z,8Z,11Z,14Z,17Z)) + Phosphatidylcholine(18:0/18:1(9Z)) <-> 1-18:0-2-lysophosphatidylcholine + Triacylglycerol (16:1(9Z)/20:5(5Z,8Z,11Z,14Z,17Z)/18:1(9Z))  (cytosol)

37871. MNXR159339_c
   1-18:0-2-lysophosphatidylcholine + hexadecanoyl-CoA <-> Phosphatidylcholine(18:0/16:0) + CoA  (cytosol)

37872. MNXR155285_c
   1,2-Diacyl-sn-glycerol(18:0/16:0) + CDP-choline <-> Phosphatidylcholine(18:0/16:0) + CMP  (cytosol)

37873. MNXR160941_c
   hexadecanoate + 1-18:0-2-lysophosphatidylcholine <-> Phosphatidylcholine(18:0/16:0) + H2O  (cytosol)

37874. MNXR161167_c
   1,2-Diacyl-sn-glycerol(20:5(5Z,8Z,11Z,14Z,17Z)/20:5(5Z,8Z,11Z,14Z,17Z)) + Phosphatidylcholine(18:0/16:0) <-> 1-18:0-2-lysophosphatidylcholine + Triacylglycerol (20:5(5Z,8Z,11Z,14Z,17Z)/20:5(5Z,8Z,11Z,14Z,17Z)/16:0)  (cytosol)

37875. MNXR159340_c
   1-18:0-2-lysophosphatidylcholine + Octadecanoyl-coa <-> Phosphatidylcholine(18:0/18:0) + CoA  (cytosol)

37876. MNXR155286_c
   Phosphatidylcholine(18:0/18:0) + CMP <-> CDP-choline + 1,2-Diacyl-sn-glycerol (dioctadecanoyl, n-C18:0)  (cytosol)

37877. MNXR155202_c
   Diacylglycerol(plasmodium,C18:1,C18:2) + CDP-choline <-> Phosphatidyl choline(plasmodium,C18:1,C18:2) + CMP  (cytosol)

37878. MNXR160433_c
   Diacylglycerol(plasmodium,C18:1,C18:2) + phosphocholine <-> Phosphatidyl choline(plasmodium,C18:1,C18:2) + H2O  (cytosol)

37879. MNXR161041_c
   Lysophosphatidyl choline(plasmodium,C18:1) + (9Z,12Z)-octadecadienoate <-> Phosphatidyl choline(plasmodium,C18:1,C18:2) + H2O  (cytosol)

37880. MNXR162710_c
   N-(hexadecanoyl)-sphing-4-enine + Phosphatidyl choline(plasmodium,C18:1,C18:2) <-> Diacylglycerol(plasmodium,C18:1,C18:2) + N-(hexadecanoyl)-sphing-4-enine-1-phosphocholine  (cytosol)

37881. MNXR155576_c
   Diacylglycerol(plasmodium,C18:1,C18:2) + ATP <-> Phosphatidic acid(plasmodium,C18:1,C18:2) + ADP  (cytosol)

37882. MNXR154445_c
   Lysophosphatidic acid(plasmodium,C18:1) + (9Z,12Z)-octadecadienoyl-CoA <-> Phosphatidic acid(plasmodium,C18:1,C18:2) + CoA  (cytosol)

37883. MNXR162292_c
   Diacylglycerol(plasmodium,C18:1,C18:2) + phosphate <-> Phosphatidic acid(plasmodium,C18:1,C18:2) + H2O  (cytosol)

37884. MNXR155746_c
   Diacylglycerol(plasmodium,C18:1,C18:2) + (9Z,12Z)-octadecadienoyl-CoA <-> 1-(9Z-octadecenoyl)-2,3-di-(9Z,12Z-octadecadienoyl)-sn-glycerol + CoA  (cytosol)

37885. MNXR162888_c
   Diacylglycerol(plasmodium,C18:1,C18:2) + (9Z,12Z)-octadecadienoate <-> 1-(9Z-octadecenoyl)-2,3-di-(9Z,12Z-octadecadienoyl)-sn-glycerol + H2O  (cytosol)

37886. MNXR162716_c
   N-(octadecanoyl)-sphing-4-enine + Phosphatidyl choline(plasmodium,C18:1,C18:2) <-> Diacylglycerol(plasmodium,C18:1,C18:2) + N-(octadecanoyl)-sphing-4-enine-1-phosphocholine  (cytosol)

37887. MNXR162722_c
   N-(tetracosanoyl)-sphing-4-enine + Phosphatidyl choline(plasmodium,C18:1,C18:2) <-> Diacylglycerol(plasmodium,C18:1,C18:2) + N-(tetracosanoyl)-sphing-4-enine-1-phosphocholine  (cytosol)

37888. MNXR162689_c
   N-(tetracosanoyl)-sphing-4-enine + phosphocholine <-> N-(tetracosanoyl)-sphing-4-enine-1-phosphocholine + H2O  (cytosol)

37889. MNXR162718_c
   N-(tetracosanoyl)-sphing-4-enine + Phosphatidyl choline(plasmodium,C16:0,C16:0) <-> Diacylglycerol(plasmodium,C16:0,C16:0) + N-(tetracosanoyl)-sphing-4-enine-1-phosphocholine  (cytosol)

37890. MNXR160522_c
   Diacylglycerol(plasmodium,C16:0,C16:0) + phosphoethanolamine <-> Phosphatidyl ethanolamine(plasmodium,C16:0,C16:0) + H2O  (cytosol)

37891. MNXR161028_c
   hexadecanoate + Lysophosphatidyl ethanolamine(plasmodium,C16:0) <-> Phosphatidyl ethanolamine(plasmodium,C16:0,C16:0) + H2O  (cytosol)

37892. MNXR162712_c
   N-(octadecanoyl)-sphing-4-enine + Phosphatidyl choline(plasmodium,C16:0,C16:0) <-> Diacylglycerol(plasmodium,C16:0,C16:0) + N-(octadecanoyl)-sphing-4-enine-1-phosphocholine  (cytosol)

37893. MNXR162688_c
   N-(octadecanoyl)-sphing-4-enine + phosphocholine <-> N-(octadecanoyl)-sphing-4-enine-1-phosphocholine + H2O  (cytosol)

37894. MNXR162713_c
   N-(octadecanoyl)-sphing-4-enine + Phosphatidyl choline(plasmodium,C16:0,C18:0) <-> Diacylglycerol(plasmodium,C16:0,C18:0) + N-(octadecanoyl)-sphing-4-enine-1-phosphocholine  (cytosol)

37895. MNXR155743_c
   Diacylglycerol(plasmodium,C16:0,C18:0) + octadecanoyl-CoA <-> 1-hexadecanoyl-2,3-dioctadecanoyl-sn-glycerol + CoA  (cytosol)

37896. MNXR162885_c
   Diacylglycerol(plasmodium,C16:0,C18:0) + octadecanoate <-> 1-hexadecanoyl-2,3-dioctadecanoyl-sn-glycerol + H2O  (cytosol)

37897. MNXR162719_c
   N-(tetracosanoyl)-sphing-4-enine + Phosphatidyl choline(plasmodium,C16:0,C18:0) <-> Diacylglycerol(plasmodium,C16:0,C18:0) + N-(tetracosanoyl)-sphing-4-enine-1-phosphocholine  (cytosol)

37898. MNXR162720_c
   N-(tetracosanoyl)-sphing-4-enine + Phosphatidyl choline(plasmodium,C16:0,C18:1) <-> Diacylglycerol(plasmodium,C16:0,C18:1) + N-(tetracosanoyl)-sphing-4-enine-1-phosphocholine  (cytosol)

37899. MNXR160722_c
   Diacylglycerol(plasmodium,C16:0,C18:1) + 1D-myo-inositol 1,4,5-trisphosphate <-> Phosphatidyl inositol4,5-bisphosphate(plasmodium,C16:0,C18:1) + H2O  (cytosol)

37900. MNXR160724_c
   Phosphatidyl inositol4,5-bisphosphate(plasmodium,C16:0,C18:1) + ADP <-> 1-Phosphatidyl-1D-myo-inositol4-phosphate(plasmodium,C16:0,C18:1) + ATP  (cytosol)

37901. MNXR160717_c
   Phosphatidylinositol 3,4-bisphosphate(plasmodium,C16:0,C18:1) + ADP <-> 1-Phosphatidyl-1D-myo-inositol4-phosphate(plasmodium,C16:0,C18:1) + ATP  (cytosol)

37902. MNXR162714_c
   N-(octadecanoyl)-sphing-4-enine + Phosphatidyl choline(plasmodium,C16:0,C18:1) <-> Diacylglycerol(plasmodium,C16:0,C18:1) + N-(octadecanoyl)-sphing-4-enine-1-phosphocholine  (cytosol)

37903. MNXR162715_c
   N-(octadecanoyl)-sphing-4-enine + Phosphatidyl choline(plasmodium,C18:1,C18:1) <-> Diacylglycerol(plasmodium,C18:1,C18:1) + N-(octadecanoyl)-sphing-4-enine-1-phosphocholine  (cytosol)

37904. MNXR162721_c
   N-(tetracosanoyl)-sphing-4-enine + Phosphatidyl choline(plasmodium,C18:1,C18:1) <-> Diacylglycerol(plasmodium,C18:1,C18:1) + N-(tetracosanoyl)-sphing-4-enine-1-phosphocholine  (cytosol)

37905. MNXR162723_c
   N-(tetracosanoyl)-sphing-4-enine + Phosphatidyl choline(plasmodium,C18:2,C18:2) <-> Diacylglycerol(plasmodium,C18:2,C18:2) + N-(tetracosanoyl)-sphing-4-enine-1-phosphocholine  (cytosol)

37906. MNXR155203_c
   Diacylglycerol(plasmodium,C18:2,C18:2) + CDP-choline <-> Phosphatidyl choline(plasmodium,C18:2,C18:2) + CMP  (cytosol)

37907. MNXR160434_c
   Diacylglycerol(plasmodium,C18:2,C18:2) + phosphocholine <-> Phosphatidyl choline(plasmodium,C18:2,C18:2) + H2O  (cytosol)

37908. MNXR161042_c
   Lysophosphatidyl choline(plasmodium,C18:2) + (9Z,12Z)-octadecadienoate <-> Phosphatidyl choline(plasmodium,C18:2,C18:2) + H2O  (cytosol)

37909. MNXR162711_c
   N-(hexadecanoyl)-sphing-4-enine + Phosphatidyl choline(plasmodium,C18:2,C18:2) <-> Diacylglycerol(plasmodium,C18:2,C18:2) + N-(hexadecanoyl)-sphing-4-enine-1-phosphocholine  (cytosol)

37910. MNXR155577_c
   Diacylglycerol(plasmodium,C18:2,C18:2) + ATP <-> Phosphatidic acid(plasmodium,C18:2,C18:2) + ADP  (cytosol)

37911. MNXR154447_c
   Lysophosphatidic acid(plasmodium,C18:2) + (9Z,12Z)-octadecadienoyl-CoA <-> Phosphatidic acid(plasmodium,C18:2,C18:2) + CoA  (cytosol)

37912. MNXR162293_c
   Diacylglycerol(plasmodium,C18:2,C18:2) + phosphate <-> Phosphatidic acid(plasmodium,C18:2,C18:2) + H2O  (cytosol)

37913. MNXR162717_c
   N-(octadecanoyl)-sphing-4-enine + Phosphatidyl choline(plasmodium,C18:2,C18:2) <-> Diacylglycerol(plasmodium,C18:2,C18:2) + N-(octadecanoyl)-sphing-4-enine-1-phosphocholine  (cytosol)

37914. MNXR162687_c
   N-(hexadecanoyl)-sphing-4-enine + phosphocholine <-> N-(hexadecanoyl)-sphing-4-enine-1-phosphocholine + H2O  (cytosol)

37915. MNXR155269_c
   1,2-Diacyl-sn-glycerol(18:1(9Z)/14:0) + CDP-choline <-> Phosphatidylcholine(18:1(9Z)/14:0) + CMP  (cytosol)

37916. MNXR159309_c
   1-18:1(9Z)-2-lysophosphatidylcholine + tetradecanoyl-CoA <-> Phosphatidylcholine(18:1(9Z)/14:0) + CoA  (cytosol)

37917. MNXR160915_c
   1-18:1(9Z)-2-lysophosphatidylcholine + tetradecanoate <-> Phosphatidylcholine(18:1(9Z)/14:0) + H2O  (cytosol)

37918. MNXR161696_c
   1,2-Diacyl-sn-glycerol(14:0/20:5(5Z,8Z,11Z,14Z,17Z)) + Phosphatidylcholine(18:1(9Z)/14:0) <-> 1-18:1(9Z)-2-lysophosphatidylcholine + Triacylglycerol (14:0/20:5(5Z,8Z,11Z,14Z,17Z)/14:0)  (cytosol)

37919. MNXR159308_c
   1-18:1(9Z)-2-lysophosphatidylcholine + (9Z,12Z)-octadecadienoyl-CoA <-> Phosphatidylcholine(18:1(9Z)/18:2(9Z,12Z)) + CoA  (cytosol)

37920. MNXR160914_c
   1-18:1(9Z)-2-lysophosphatidylcholine + (9Z,12Z)-octadecadienoate <-> Phosphatidylcholine(18:1(9Z)/18:2(9Z,12Z)) + H2O  (cytosol)

37921. MNXR161153_c
   1,2-Diacyl-sn-glycerol(20:5(5Z,8Z,11Z,14Z,17Z)/20:5(5Z,8Z,11Z,14Z,17Z)) + Phosphatidylcholine(18:1(9Z)/18:2(9Z,12Z)) <-> 1-18:1(9Z)-2-lysophosphatidylcholine + Triacylglycerol (20:5(5Z,8Z,11Z,14Z,17Z)/20:5(5Z,8Z,11Z,14Z,17Z)/18:2(9Z,12Z))  (cytosol)

37922. MNXR159310_c
   1-18:1(9Z)-2-lysophosphatidylcholine + (9Z)-octadecenoyl-CoA <-> Phosphatidylcholine(18:1(9Z)/18:1(9Z)) + CoA  (cytosol)

37923. MNXR160916_c
   1-18:1(9Z)-2-lysophosphatidylcholine + (9Z)-octadecenoate <-> Phosphatidylcholine(18:1(9Z)/18:1(9Z)) + H2O  (cytosol)

37924. MNXR161328_c
   1,2-Diacyl-sn-glycerol(16:1(9Z)/20:5(5Z,8Z,11Z,14Z,17Z)) + Phosphatidylcholine(18:1(9Z)/18:1(9Z)) <-> 1-18:1(9Z)-2-lysophosphatidylcholine + Triacylglycerol (16:1(9Z)/20:5(5Z,8Z,11Z,14Z,17Z)/18:1(9Z))  (cytosol)

37925. MNXR159311_c
   1-18:1(9Z)-2-lysophosphatidylcholine + hexadecanoyl-CoA <-> Phosphatidylcholine(18:1(9Z)/16:0) + CoA  (cytosol)

37926. MNXR155271_c
   Phosphatidylcholine(18:1(9Z)/16:0) + CMP <-> CDP-choline + 1,2-Diacyl-sn-glycerol (1-(9Z)-octadecenoyl,2-hexadecanoyl, 18:1(9Z)/16:0)  (cytosol)

37927. MNXR155272_c
   1,2-Diacyl-sn-glycerol(18:1(9Z)/18:0) + CDP-choline <-> Phosphatidylcholine(18:1(9Z)/18:0) + CMP  (cytosol)

37928. MNXR159312_c
   1-18:1(9Z)-2-lysophosphatidylcholine + Octadecanoyl-coa <-> Phosphatidylcholine(18:1(9Z)/18:0) + CoA  (cytosol)

37929. MNXR160919_c
   1-18:1(9Z)-2-lysophosphatidylcholine + octadecanoate <-> Phosphatidylcholine(18:1(9Z)/18:0) + H2O  (cytosol)

37930. MNXR162157_c
   1-9-octadecenoyl-2-octadecanoyl-sn-glycerol-3-phosphate + choline <-> Phosphatidylcholine(18:1(9Z)/18:0) + H2O  (cytosol)

37931. MNXR164028_c
   a glycoconjugate + CDP-choline <-> CMP + phosphocholine group  (cytosol)

37932. MNXR166808_c
   CDP-choline + a 1,2-diacyl-sn-glycerol <-> CMP + a 1,2-diacyl-sn-glycero-3-phosphocholine  (cytosol)

37933. MNXR166803_c
   a 1,2-diacyl-sn-glycero-3-phosphocholine + 2 H2O <-> sn-glycerol 3-phosphocholine + 2 a carboxylate  (cytosol)

37934. MNXR159222_c
   Lysophosphatidyl choline(plasmodium,C18:2) + H2O <-> (9Z,12Z)-octadecadienoate + sn-glycerol 3-phosphocholine  (cytosol)

37935. MNXR101207_c
   (9Z,12Z)-octadecadienoate + Mag hs 16 0 <-> Diacylglycerol (homo sapiens, C16:0, C18:2) + H2O  (cytosol)

37936. MNXR103077_c
   Diacylglycerol (homo sapiens, C16:0, C18:2) + phosphate <-> Phosphatidic acid (homo sapiens, C16:0, C18:2) + H2O  (cytosol)

37937. MNXR95584_c
   Alpha hs 16 0 + (9Z,12Z)-octadecadienoyl-CoA <-> Phosphatidic acid (homo sapiens, C16:0, C18:2) + CoA  (cytosol)

37938. MNXR95586_c
   Phosphatidic acid (homo sapiens, C16:0, C18:2) + CoA <-> Lysophosphatidic acid (homo sapiens, C16:0) + (9Z,12Z)-octadecadienoyl-CoA  (cytosol)

37939. MNXR154277_c
   1,2-Diacyl-sn-glycerol(16:1(9Z)/20:5(5Z,8Z,11Z,14Z,17Z)) + (9Z,12Z)-octadecadienoyl-CoA <-> Triacylglycerol (16:1(9Z)/20:5(5Z,8Z,11Z,14Z,17Z)/18:2(9Z,12Z)) + CoA  (cytosol)

37940. MNXR161311_c
   1,2-Diacyl-sn-glycerol(16:1(9Z)/20:5(5Z,8Z,11Z,14Z,17Z)) + Phosphatidylcholine(18:0/18:2(9Z,12Z)) <-> 1-18:0-2-lysophosphatidylcholine + Triacylglycerol (16:1(9Z)/20:5(5Z,8Z,11Z,14Z,17Z)/18:2(9Z,12Z))  (cytosol)

37941. MNXR159344_c
   1-18:0-2-lysophosphatidylcholine + H2O <-> octadecanoate + sn-glycerol 3-phosphocholine  (cytosol)

37942. MNXR155487_c
   1,2-Diacyl-sn-glycerol(22:6(4Z,7Z,10Z,13Z,16Z,19Z)/18:0) + H2O <-> 1-acylglycerol (22:6(4Z,7Z,10Z,13Z,16Z,19Z)) + octadecanoate  (cytosol)

37943. MNXR159527_c
   1-acylglycerol (22:6(4Z,7Z,10Z,13Z,16Z,19Z)) + H2O <-> (4Z,7Z,10Z,13Z,16Z,19Z)-docosahexaenoate + glycerol  (cytosol)

37944. MNXR155534_c
   1,2-Diacyl-sn-glycerol(18:1(9Z)/22:6(4Z,7Z,10Z,13Z,16Z,19Z)) + H2O <-> 1-monoacylglycerol (18:1(9Z)) + (4Z,7Z,10Z,13Z,16Z,19Z)-docosahexaenoate  (cytosol)

37945. MNXR155536_c
   1,2-Diacyl-sn-glycerol(18:1(9Z)/18:3(6Z,9Z,12Z)) + H2O <-> 1-monoacylglycerol (18:1(9Z)) + (6Z,9Z,12Z)-octadecatrienoate  (cytosol)

37946. MNXR155538_c
   1,2-Diacyl-sn-glycerol(18:1(9Z)/18:2(9Z,12Z)) + H2O <-> (9Z,12Z)-octadecadienoate + 1-monoacylglycerol (18:1(9Z))  (cytosol)

37947. MNXR101211_c
   (9Z,12Z)-octadecadienoate + Monoacylglycerol 2 (homo sapiens C18:0) cytosol <-> Dag hs 18 0 18 2 + H2O  (cytosol)

37948. MNXR103081_c
   Dag hs 18 0 18 2 + phosphate <-> Pa hs 18 0 18 2 + H2O  (cytosol)

37949. MNXR95590_c
   Alpha hs 18 0 + (9Z,12Z)-octadecadienoyl-CoA <-> Pa hs 18 0 18 2 + CoA  (cytosol)

37950. MNXR96571_c
   CTP + Pa hs 18 0 18 2 <-> diphosphate + Cdpdag hs 18 0 18 2  (cytosol)

37951. MNXR97121_c
   Dag hs 18 0 18 2 + ATP <-> Pa hs 18 0 18 2 + ADP  (cytosol)

37952. MNXR96600_c
   CDP-choline + Dag hs 18 0 18 2 <-> CMP + Pchol hs 18 0 18 2  (cytosol)

37953. MNXR102886_c
   (9Z,12Z)-octadecadienoate + Lysophosphatidylcholine (homo sapiens, C18:0) cytosol <-> Pchol hs 18 0 18 2 + H2O  (cytosol)

37954. MNXR96619_c
   CMP + Pe hs 18 0 18 2 <-> CDP-ethanolamine + Dag hs 18 0 18 2  (cytosol)

37955. MNXR156242_c
   1,2-Diacyl-sn-glycerol(14:0/18:3(9Z,12Z,15Z)) + CDP-ethanolamine <-> Phosphatidylethanolamine(14:0/18:3(9Z,12Z,15Z)) + CMP  (cytosol)

37956. MNXR162224_c
   1-tetradecanoyl-2-9,12,15-octadecatrienoyl-sn-glycerol-3-phosphate + ethanolamine <-> Phosphatidylethanolamine(14:0/18:3(9Z,12Z,15Z)) + H2O  (cytosol)

37957. MNXR156243_c
   1,2-Diacyl-sn-glycerol(14:0/20:4(5Z,8Z,11Z,14Z)) + CDP-ethanolamine <-> Phosphatidylethanolamine(14:0/20:4(5Z,8Z,11Z,14Z)) + CMP  (cytosol)

37958. MNXR159394_c
   Phosphatidylethanolamine(14:0/20:4(5Z,8Z,11Z,14Z)) + CoA <-> (5Z,8Z,11Z,14Z)-eicosatetraenoyl-CoA + 1-tetradecanoyl-sn-glycero-3-phosphoethanolamine  (cytosol)

37959. MNXR154258_c
   1,2-Diacyl-sn-glycerol(20:5(5Z,8Z,11Z,14Z,17Z)/20:5(5Z,8Z,11Z,14Z,17Z)) + (5Z,8Z,11Z,14Z)-eicosatetraenoyl-CoA <-> Triacylglycerol (20:5(5Z,8Z,11Z,14Z,17Z)/20:5(5Z,8Z,11Z,14Z,17Z)/20:4(5Z,8Z,11Z,14Z)) + CoA  (cytosol)

37960. MNXR161087_c
   1,2-Diacyl-sn-glycerol(20:5(5Z,8Z,11Z,14Z,17Z)/20:5(5Z,8Z,11Z,14Z,17Z)) + Phosphatidylcholine(18:0/20:4(5Z,8Z,11Z,14Z)) <-> 1-18:0-2-lysophosphatidylcholine + Triacylglycerol (20:5(5Z,8Z,11Z,14Z,17Z)/20:5(5Z,8Z,11Z,14Z,17Z)/20:4(5Z,8Z,11Z,14Z))  (cytosol)

37961. MNXR160933_c
   1-18:0-2-lysophosphatidylcholine + (5Z,8Z,11Z,14Z)-eicosatetraenoate <-> Phosphatidylcholine(18:0/20:4(5Z,8Z,11Z,14Z)) + H2O  (cytosol)

37962. MNXR161055_c
   1,2-Diacyl-sn-glycerol(22:6(4Z,7Z,10Z,13Z,16Z,19Z)/20:5(5Z,8Z,11Z,14Z,17Z)) + Phosphatidylcholine(18:0/20:4(5Z,8Z,11Z,14Z)) <-> 1-18:0-2-lysophosphatidylcholine + Triacylglycerol (22:6(4Z,7Z,10Z,13Z,16Z,19Z)/20:5(5Z,8Z,11Z,14Z,17Z)/20:4(5Z,8Z,11Z,14Z))  (cytosol)

37963. MNXR160936_c
   1-18:0-2-lysophosphatidylcholine + (6Z,9Z,12Z)-octadecatrienoate <-> Phosphatidylcholine(18:0/18:3(6Z,9Z,12Z)) + H2O  (cytosol)

37964. MNXR161135_c
   1,2-Diacyl-sn-glycerol(20:5(5Z,8Z,11Z,14Z,17Z)/20:5(5Z,8Z,11Z,14Z,17Z)) + Phosphatidylcholine(18:0/18:3(6Z,9Z,12Z)) <-> 1-18:0-2-lysophosphatidylcholine + Triacylglycerol (20:5(5Z,8Z,11Z,14Z,17Z)/20:5(5Z,8Z,11Z,14Z,17Z)/18:3(6Z,9Z,12Z))  (cytosol)

37965. MNXR160938_c
   1-18:0-2-lysophosphatidylcholine + (9Z,12Z)-octadecadienoate <-> Phosphatidylcholine(18:0/18:2(9Z,12Z)) + H2O  (cytosol)

37966. MNXR161391_c
   1-18:0-2-lysophosphatidylcholine + Triacylglycerol (16:1(9Z)/16:1(9Z)/18:2(9Z,12Z)) <-> Phosphatidylcholine(18:0/18:2(9Z,12Z)) + 1,2-Diacyl-sn-glycerol (dihexadec-9-enoyl, n-C16:1)  (cytosol)

37967. MNXR161439_c
   1,2-Diacyl-sn-glycerol(16:1(9Z)/14:0) + Phosphatidylcholine(18:0/18:2(9Z,12Z)) <-> 1-18:0-2-lysophosphatidylcholine + Triacylglycerol (16:1(9Z)/14:0/18:2(9Z,12Z))  (cytosol)

37968. MNXR160943_c
   1-18:0-2-lysophosphatidylcholine + octadecanoate <-> Phosphatidylcholine(18:0/18:0) + H2O  (cytosol)

37969. MNXR162179_c
   Phosphatidylcholine(18:0/18:0) + H2O <-> 3-(Phosphonooxy)-1,2-propanediyl dioctadecanoate + choline  (cytosol)

37970. MNXR162266_c
   H(+) + 1,2-distearoylphosphatidylethanolamine + H2O <-> ethanolamine + 3-(Phosphonooxy)-1,2-propanediyl dioctadecanoate  (cytosol)

37971. MNXR147499_c
   N-(Long-chain-acyl)ethanolamine + H2O <-> ethanolamine + Long-chain carboxylate  (cytosol)

37972. MNXR148681_c
   1-Alkyl-sn-glycero-3-phosphoethanolamine + H2O <-> ethanolamine + 1-O-alkyl-sn-glycero-3-phosphate  (cytosol)

37973. MNXR148682_c
   ethanolamine + a 1-alkyl-sn-glycerol 3-phosphate <-> a 1-alkyl-2-lyso-sn-glycero-3-phosphoethanolamine + H2O  (cytosol)

37974. MNXR148683_c
   1-Alkyl-sn-glycero-3-phosphoethanolamine + H2O <-> ethanolamine + 1-Alkyl-sn-glycero-3-phosphate  (cytosol)

37975. MNXR156196_c
   Ethanolamine phosphate + ADP <-> ethanolamine + ATP  (cytosol)

37976. MNXR162181_c
   1-4,7,10,13,16,19-docosahexaenoyl-2-5,8,11,14-eicosatetraenoyl-sn-glycerol-3-phosphate + ethanolamine <-> Phosphatidylethanolamine(22:6(4Z,7Z,10Z,13Z,16Z,19Z)/20:4(5Z,8Z,11Z,14Z)) + H2O  (cytosol)

37977. MNXR161098_c
   1,2-Diacyl-sn-glycerol(20:5(5Z,8Z,11Z,14Z,17Z)/20:5(5Z,8Z,11Z,14Z,17Z)) + Phosphatidylethanolamine(22:6(4Z,7Z,10Z,13Z,16Z,19Z)/20:4(5Z,8Z,11Z,14Z)) <-> 1-22:6(4Z,7Z,10Z,13Z,16Z,19Z)-2-lysophosphatidylethanolamine + Triacylglycerol (20:5(5Z,8Z,11Z,14Z,17Z)/20:5(5Z,8Z,11Z,14Z,17Z)/20:4(5Z,8Z,11Z,14Z))  (cytosol)

37978. MNXR161113_c
   1,2-Diacyl-sn-glycerol(20:5(5Z,8Z,11Z,14Z,17Z)/20:5(5Z,8Z,11Z,14Z,17Z)) + Phosphatidylethanolamine(22:6(4Z,7Z,10Z,13Z,16Z,19Z)/22:6(4Z,7Z,10Z,13Z,16Z,19Z)) <-> 1-22:6(4Z,7Z,10Z,13Z,16Z,19Z)-2-lysophosphatidylethanolamine + Triacylglycerol (20:5(5Z,8Z,11Z,14Z,17Z)/20:5(5Z,8Z,11Z,14Z,17Z)/22:6(4Z,7Z,10Z,13Z,16Z,19Z))  (cytosol)

37979. MNXR161194_c
   1,2-Diacyl-sn-glycerol(16:1(9Z)/20:4(5Z,8Z,11Z,14Z)) + Phosphatidylethanolamine(22:6(4Z,7Z,10Z,13Z,16Z,19Z)/20:4(5Z,8Z,11Z,14Z)) <-> 1-22:6(4Z,7Z,10Z,13Z,16Z,19Z)-2-lysophosphatidylethanolamine + Triacylglycerol (16:1(9Z)/20:4(5Z,8Z,11Z,14Z)/20:4(5Z,8Z,11Z,14Z))  (cytosol)

37980. MNXR161225_c
   1,2-Diacyl-sn-glycerol(16:1(9Z)/20:4(5Z,8Z,11Z,14Z)) + Phosphatidylethanolamine(22:6(4Z,7Z,10Z,13Z,16Z,19Z)/16:0) <-> 1-22:6(4Z,7Z,10Z,13Z,16Z,19Z)-2-lysophosphatidylethanolamine + Triacylglycerol (16:1(9Z)/20:4(5Z,8Z,11Z,14Z)/16:0)  (cytosol)

37981. MNXR161242_c
   1,2-Diacyl-sn-glycerol(16:1(9Z)/20:5(5Z,8Z,11Z,14Z,17Z)) + Phosphatidylethanolamine(22:6(4Z,7Z,10Z,13Z,16Z,19Z)/20:4(5Z,8Z,11Z,14Z)) <-> 1-22:6(4Z,7Z,10Z,13Z,16Z,19Z)-2-lysophosphatidylethanolamine + Triacylglycerol (16:1(9Z)/20:5(5Z,8Z,11Z,14Z,17Z)/20:4(5Z,8Z,11Z,14Z))  (cytosol)

37982. MNXR161257_c
   1,2-Diacyl-sn-glycerol(16:1(9Z)/20:5(5Z,8Z,11Z,14Z,17Z)) + Phosphatidylethanolamine(22:6(4Z,7Z,10Z,13Z,16Z,19Z)/22:6(4Z,7Z,10Z,13Z,16Z,19Z)) <-> 1-22:6(4Z,7Z,10Z,13Z,16Z,19Z)-2-lysophosphatidylethanolamine + Triacylglycerol (16:1(9Z)/20:5(5Z,8Z,11Z,14Z,17Z)/22:6(4Z,7Z,10Z,13Z,16Z,19Z))  (cytosol)

37983. MNXR161273_c
   1,2-Diacyl-sn-glycerol(16:1(9Z)/20:5(5Z,8Z,11Z,14Z,17Z)) + Phosphatidylethanolamine(22:6(4Z,7Z,10Z,13Z,16Z,19Z)/20:5(5Z,8Z,11Z,14Z,17Z)) <-> 1-22:6(4Z,7Z,10Z,13Z,16Z,19Z)-2-lysophosphatidylethanolamine + Triacylglycerol (16:1(9Z)/20:5(5Z,8Z,11Z,14Z,17Z)/20:5(5Z,8Z,11Z,14Z,17Z))  (cytosol)

37984. MNXR161290_c
   1,2-Diacyl-sn-glycerol(16:1(9Z)/20:5(5Z,8Z,11Z,14Z,17Z)) + Phosphatidylethanolamine(22:6(4Z,7Z,10Z,13Z,16Z,19Z)/18:3(6Z,9Z,12Z)) <-> 1-22:6(4Z,7Z,10Z,13Z,16Z,19Z)-2-lysophosphatidylethanolamine + Triacylglycerol (16:1(9Z)/20:5(5Z,8Z,11Z,14Z,17Z)/18:3(6Z,9Z,12Z))  (cytosol)

37985. MNXR161305_c
   1,2-Diacyl-sn-glycerol(16:1(9Z)/20:5(5Z,8Z,11Z,14Z,17Z)) + Phosphatidylethanolamine(22:6(4Z,7Z,10Z,13Z,16Z,19Z)/16:1(9Z)) <-> 1-22:6(4Z,7Z,10Z,13Z,16Z,19Z)-2-lysophosphatidylethanolamine + Triacylglycerol (16:1(9Z)/20:5(5Z,8Z,11Z,14Z,17Z)/16:1(9Z))  (cytosol)

37986. MNXR161322_c
   1,2-Diacyl-sn-glycerol(16:1(9Z)/20:5(5Z,8Z,11Z,14Z,17Z)) + Phosphatidylethanolamine(22:6(4Z,7Z,10Z,13Z,16Z,19Z)/18:2(9Z,12Z)) <-> 1-22:6(4Z,7Z,10Z,13Z,16Z,19Z)-2-lysophosphatidylethanolamine + Triacylglycerol (16:1(9Z)/20:5(5Z,8Z,11Z,14Z,17Z)/18:2(9Z,12Z))  (cytosol)

37987. MNXR161353_c
   1,2-Diacyl-sn-glycerol(16:1(9Z)/20:5(5Z,8Z,11Z,14Z,17Z)) + Phosphatidylethanolamine(22:6(4Z,7Z,10Z,13Z,16Z,19Z)/16:0) <-> 1-22:6(4Z,7Z,10Z,13Z,16Z,19Z)-2-lysophosphatidylethanolamine + Triacylglycerol (16:1(9Z)/20:5(5Z,8Z,11Z,14Z,17Z)/16:0)  (cytosol)

37988. MNXR161370_c
   1-22:6(4Z,7Z,10Z,13Z,16Z,19Z)-2-lysophosphatidylethanolamine + Triacylglycerol (16:1(9Z)/16:1(9Z)/18:3(6Z,9Z,12Z)) <-> Phosphatidylethanolamine(22:6(4Z,7Z,10Z,13Z,16Z,19Z)/18:3(6Z,9Z,12Z)) + 1,2-Diacyl-sn-glycerol (dihexadec-9-enoyl, n-C16:1)  (cytosol)

37989. MNXR161418_c
   1,2-Diacyl-sn-glycerol(16:1(9Z)/14:0) + Phosphatidylethanolamine(22:6(4Z,7Z,10Z,13Z,16Z,19Z)/18:3(6Z,9Z,12Z)) <-> 1-22:6(4Z,7Z,10Z,13Z,16Z,19Z)-2-lysophosphatidylethanolamine + Triacylglycerol (16:1(9Z)/14:0/18:3(6Z,9Z,12Z))  (cytosol)

37990. MNXR161385_c
   1-22:6(4Z,7Z,10Z,13Z,16Z,19Z)-2-lysophosphatidylethanolamine + Triacylglycerol (16:1(9Z)/16:1(9Z)/16:1(9Z)) <-> Phosphatidylethanolamine(22:6(4Z,7Z,10Z,13Z,16Z,19Z)/16:1(9Z)) + 1,2-Diacyl-sn-glycerol (dihexadec-9-enoyl, n-C16:1)  (cytosol)

37991. MNXR161433_c
   1,2-Diacyl-sn-glycerol(16:1(9Z)/14:0) + Phosphatidylethanolamine(22:6(4Z,7Z,10Z,13Z,16Z,19Z)/16:1(9Z)) <-> 1-22:6(4Z,7Z,10Z,13Z,16Z,19Z)-2-lysophosphatidylethanolamine + Triacylglycerol (16:1(9Z)/14:0/16:1(9Z))  (cytosol)

37992. MNXR161402_c
   1-22:6(4Z,7Z,10Z,13Z,16Z,19Z)-2-lysophosphatidylethanolamine + Triacylglycerol (16:1(9Z)/16:1(9Z)/18:2(9Z,12Z)) <-> Phosphatidylethanolamine(22:6(4Z,7Z,10Z,13Z,16Z,19Z)/18:2(9Z,12Z)) + 1,2-Diacyl-sn-glycerol (dihexadec-9-enoyl, n-C16:1)  (cytosol)

37993. MNXR161450_c
   1,2-Diacyl-sn-glycerol(16:1(9Z)/14:0) + Phosphatidylethanolamine(22:6(4Z,7Z,10Z,13Z,16Z,19Z)/18:2(9Z,12Z)) <-> 1-22:6(4Z,7Z,10Z,13Z,16Z,19Z)-2-lysophosphatidylethanolamine + Triacylglycerol (16:1(9Z)/14:0/18:2(9Z,12Z))  (cytosol)

37994. MNXR161465_c
   1,2-Diacyl-sn-glycerol(16:1(9Z)/14:0) + Phosphatidylethanolamine(22:6(4Z,7Z,10Z,13Z,16Z,19Z)/16:0) <-> 1-22:6(4Z,7Z,10Z,13Z,16Z,19Z)-2-lysophosphatidylethanolamine + Triacylglycerol (16:1(9Z)/14:0/16:0)  (cytosol)

37995. MNXR161481_c
   1,2-Diacyl-sn-glycerol(16:1(9Z)/16:0) + Phosphatidylethanolamine(22:6(4Z,7Z,10Z,13Z,16Z,19Z)/20:5(5Z,8Z,11Z,14Z,17Z)) <-> 1-22:6(4Z,7Z,10Z,13Z,16Z,19Z)-2-lysophosphatidylethanolamine + Triacylglycerol (16:1(9Z)/16:0/20:5(5Z,8Z,11Z,14Z,17Z))  (cytosol)